One subsystem of AGORA2 Escherichia coli KTE5, a genome-scale metabolic model of Escherichia coli KTE5, version 2.01: 31 reactions and 33 genes.

1. Glucosyltransferase IV, reversible, EC 2.4.1.-
   phosphate + Sucrose <=> D-Fructose + D-Glucose 1-phosphate  (cytosol)
   Genes: WP_001351258.1

2. 3-deoxy-D-manno-octulosonic-acid 8-phosphate synthease, reversible, EC 2.5.1.55
   D-Arabinose 5-phosphate + H2O + Phosphoenolpyruvate <=> 3-Deoxy-D-manno-octulosonate 8-phosphate + phosphate  (cytosol)
   Genes: WCE_RS19760

3. 3-deoxy-manno-octulosonate-8-phosphatase, EC 3.1.3.45
   H2O + 3-Deoxy-D-manno-octulosonate 8-phosphate => 3-Deoxy-D-manno-2-octulosonate + phosphate  (cytosol)
   Genes: WCE_RS07830

4. 3-deoxy-manno-octulosonate cytidylyltransferase, EC 2.7.7.38
   CTP + 3-Deoxy-D-manno-2-octulosonate => CMP-3-deoxy-D-manno-octulosonate + Diphosphate  (cytosol)
   Genes: (WP_000030755.1 or WCE_RS21280 or WCE_RS09090 or WP_000011611.1) or (WCE_RS00155 or WCE_RS17760 or WP_000922441.1)

5. 3-deoxy-D-manno-octulosonic acid transferase, EC 2.4.99.13
   CMP-3-deoxy-D-manno-octulosonate + KDO-lipid IV(A) <=> CMP + H+ + KDO(2)-lipid IV(A)  (cytosol)

6. Endotoxin Synthesis (lauroyl transferase), EC 2.3.1.-
   Dodecanoyl-ACP (n-C12:0ACP) + KDO(2)-lipid IV(A) => acyl carrier protein + KDO(2)-lipid IV(A) with laurate  (cytosol)
   Genes: WP_001295958.1 or WCE_RS20725 or WCE_RS12515 or WCE_RS15865

7. Endotoxin Synthesis (myristoyl transferase), EC 2.3.1.-
   KDO(2)-lipid IV(A) with laurate + Myristoyl-ACP (n-C14:0ACP) => acyl carrier protein + KDO(2)-lipid (A)  (cytosol)
   Genes: WP_001296141.1

8. heptosyltransferase I (LPS core synthesis), EC 2.4.1.-
   ADP-L-glycero-D-manno-heptose + KDO(2)-lipid (A) => ADP + H+ + heptosyl-kdo2-lipidA  (cytosol)
   Genes: WCE_RS05720

9. heptosyltransferase II (LPS core synthesis), EC 2.4.1.-
   ADP-L-glycero-D-manno-heptose + heptosyl-kdo2-lipidA => ADP + H+ + heptosyl-heptosyl-kdo2-lipidA  (cytosol)
   Genes: WCE_RS05725

10. LPS heptose kinase I (LPS core synthesis), EC 2.7.1.166
   ATP + heptosyl-heptosyl-kdo2-lipidA => ADP + H+ + phospho-heptosyl-heptosyl-kdo2-lipidA  (cytosol)
   Genes: WCE_RS05685

11. heptosyltransferase III (LPS core synthesis), EC 2.4.1.-
   ADP-L-glycero-D-manno-heptose + phospho-heptosyl-heptosyl-kdo2-lipidA => ADP + H+ + heptosyl-phospho-heptosyl-heptosyl-kdo2-lipidA  (cytosol)
   Genes: WCE_RS05675

12. LPS heptose kinase II (LPS core synthesis), EC 2.7.1.167
   ATP + heptosyl-phospho-heptosyl-heptosyl-kdo2-lipidA => ADP + H+ + phospho-heptosyl-phospho-heptosyl-heptosyl-kdo2-lipidA  (cytosol)
   Genes: WCE_RS05700

13. 3-deoxy-D-manno-octulosonic acid transferase III (LPS core biosynthesis), EC 2.4.99.12
   CMP-3-deoxy-D-manno-octulosonate + phospho-heptosyl-phospho-heptosyl-heptosyl-kdo2-lipidA => CMP + H+ + kdo-phospho-heptosyl-phospho-heptosyl-heptosyl-kdo2-lipidA  (cytosol)

14. rhamnosyltransferase I (LPS core biosynthesis), EC 2.4.1.-
   dTDP-L-rhamnose + kdo-phospho-heptosyl-phospho-heptosyl-heptosyl-kdo2-lipidA => dTDP + H+ + inner core oligosaccharide lipid A (E coli)  (cytosol)

15. glucosyltransferase I (LPS core synthesis), EC 2.4.1.-
   inner core oligosaccharide lipid A (E coli) + UDPglucose => glucosyl-inner core oligosaccharide lipid A + H+ + UDP  (cytosol)
   Genes: WCE_RS05680

16. galactosyltransferase I (LPS core synthesis), EC 2.4.1.-
   glucosyl-inner core oligosaccharide lipid A + UDPglucose => galactosyl-glucosyl-inner core oligosaccharide lipid A + H+ + UDP  (cytosol)

17. glucosyltransferase II (LPS core synthesis), EC 2.4.1.-
   galactosyl-glucosyl-inner core oligosaccharide lipid A + UDPglucose => glucosyl-galactosyl-glucosyl-inner core oligosaccharide lipid A + H+ + UDP  (cytosol)

18. glucosyltransferase III (LPS core synthesis), EC 2.4.1.-
   glucosyl-galactosyl-glucosyl-inner core oligosaccharide lipid A + UDPglucose => glucosyl-glucosyl-galactosyl-glucosyl-inner core oligosaccharide lipid A + H+ + UDP  (cytosol)
   Genes: WCE_RS05705

19. heptosyltransferase IV (LPS core synthesis), EC 2.4.1.56
   ADP-L-glycero-D-manno-heptose + glucosyl-glucosyl-galactosyl-glucosyl-inner core oligosaccharide lipid A => ADP + core oligosaccharide lipid A + H+  (cytosol)

20. 3-deoxy-D-manno-octulosonic acid transferase, EC 2.4.99.12
   CMP-3-deoxy-D-manno-octulosonate + 2,3,23-Tetrakis(beta-hydroxymyristoyl)-D-glucosaminyl-1,6-beta-D-glucosamine 1,4-bisphosphate => CMP + H+ + KDO-lipid IV(A)  (cytosol)

21. sedoheptulose 7-phosphate isomerase (reversible), EC 5.3.1.-
   Sedoheptulose 7-phosphate <=> D-Glycero-D-manno-heptose 7-phosphate  (cytosol)

22. D-glycero-D-manno-heptose 7-phosphate kinase, EC 2.7.1.167, 2.7.7.70
   ATP + D-Glycero-D-manno-heptose 7-phosphate => ADP + D-Glycero-D-manno-heptose 1,7-bisphosphate + H+  (cytosol)

23. D-glycero-D-manno-heptose 1,7-bisphosphate phosphatase, EC 3.1.3.82, 3.1.3.83
   D-Glycero-D-manno-heptose 1,7-bisphosphate + H2O => D-Glycero-D-manno-heptose 1-phosphate + phosphate  (cytosol)
   Genes: WCE_RS00025 or WP_001298457.1

24. D-glycero-D-manno-hepose 1-phosphate adenyltransferase, EC 2.7.1.167, 2.7.7.70
   ATP + D-Glycero-D-manno-heptose 1-phosphate + H+ => ADP-D-glycero-D-manno-heptose + Diphosphate  (cytosol)

25. ADP-D-glycero-D-manno-heptose epimerase, EC 5.1.3.20
   ADP-D-glycero-D-manno-heptose => ADP-L-glycero-D-manno-heptose  (cytosol)
   Genes: WCE_RS05730

26. dTDP-4-dehydrorhamnose reductase, reversible, EC 1.1.1.133
   dTDP-4-dehydro-6-deoxy-L-mannose(2-) + H+ + NADPH <=> dTDP-L-rhamnose + NADP+  (cytosol)

27. UDP-3-O-acetylglucosamine deacetylase, EC 3.5.1.108
   H2O + UDP-3-O-(3-hydroxytetradecanoyl)-N-acetylglucosamine => Acetate + UDP-3-O-(3-hydroxytetradecanoyl)-D-glucosamine  (cytosol)
   Genes: WCE_RS00550 or WP_000595470.1

28. UDP-3-O-(3-hydroxymyristoyl)glucosamine acyltransferase, EC 2.3.1.191
   (R)-3-Hydroxytetradecanoyl-[acyl-carrier protein] + UDP-3-O-(3-hydroxytetradecanoyl)-D-glucosamine => acyl carrier protein + H+ + UDP-2,3-bis(3-hydroxytetradecanoyl)glucosamine  (cytosol)
   Genes: WCE_RS00135

29. Lipid A disaccaride synthase, EC 2.4.1.182
   2,3-Bis(3-hydroxytetradecanoyl)-beta-D-glucosaminyl 1-phosphate + UDP-2,3-bis(3-hydroxytetradecanoyl)glucosamine => H+ + Lipid A Disaccharide + UDP  (cytosol)
   Genes: WP_000139678.1 or WCE_RS00120

30. Tetraacyldisaccharide 4kinase, EC 2.7.1.130
   ATP + Lipid A Disaccharide => ADP + H+ + 2,3,23-Tetrakis(beta-hydroxymyristoyl)-D-glucosaminyl-1,6-beta-D-glucosamine 1,4-bisphosphate  (cytosol)
   Genes: WCE_RS21295 or WP_000570549.1

31. UDP-sugar hydrolase, EC 3.6.1.45
   H2O + UDP-2,3-bis(3-hydroxytetradecanoyl)glucosamine => 2 H+ + 2,3-Bis(3-hydroxytetradecanoyl)-beta-D-glucosaminyl 1-phosphate + UMP  (cytosol)
   Genes: WCE_RS23225

Genes: WCE_RS05730, WP_001295958.1, WCE_RS20725, WCE_RS12515, WCE_RS15865, WP_001296141.1, WCE_RS05680, WCE_RS05705, WP_001351258.1, WCE_RS00025, WP_001298457.1, WCE_RS05685, WCE_RS05700, WCE_RS05720, WCE_RS05725, WCE_RS05675, WP_000030755.1, WCE_RS21280, WCE_RS09090, WP_000011611.1, WCE_RS00155, WCE_RS17760, WP_000922441.1, WCE_RS07830, WCE_RS19760, WP_000139678.1, WCE_RS00120, WCE_RS21295, WP_000570549.1, WCE_RS00135, WCE_RS00550, WP_000595470.1, WCE_RS23225

Subsystem: Lipopolysaccharide biosynthesis